One subsystem of Path2Models BMID000000140831, a genome-scale metabolic model of Gardnerella vaginalis (strain 409-05): 1 reaction and 1 gene.
The model assigns no subsystems; reactions are grouped by the KEGG pathway of their KEGG reaction, so a group may be only a fragment of its pathway. Arrows are two-way because the pipeline did not curate directions.

1. delta2-isopentenyl-diphosphate:tRNA isopentenyltransferase, EC 2.5.1.75, 2.5.1.8
   Dimethylallyl diphosphate + polynucleotide <-> diphosphate(3-) + tRNA containing 6-isopentenyladenosine  (intracellular)
   Genes: HMPREF0424_1090

Subsystem: Zeatin biosynthesis